Cardiolipin Biosynthesis CL(i-13:0/a-15:0/18:0/i-18:0) (SMP0416911)

Organism: Mus musculus
Category: Metabolite Pathway / Metabolic

Summary
Cardiolipin (CL) is an important component of the inner mitochondrial membrane where it constitutes about 20% of the total lipid composition. It is essential for the optimal function of numerous enzymes that are involved in mitochondrial energy metabolism (Wikipedia). Cardiolipin biosynthesis occurs mainly in the mitochondria, but there also exists an alternative synthesis route for CDP-diacylglycerol that takes place in the endoplasmic reticulum. This second route may supplement this pathway. All membrane-localized enzymes are coloured dark green in the image. First, dihydroxyacetone phosphate (or glycerone phosphate) from glycolysis is used by the cytosolic enzyme glycerol-3-phosphate dehydrogenase [NAD(+)] to synthesize sn-glycerol 3-phosphate. Second, the mitochondrial outer membrane enzyme glycerol-3-phosphate acyltransferase esterifies an acyl-group to the sn-1 position of sn-glycerol 3-phosphate to form 1-acyl-sn-glycerol 3-phosphate (lysophosphatidic acid or LPA). Third, the enzyme 1-acyl-sn-glycerol-3-phosphate acyltransferase converts LPA into phosphatidic acid (PA or 1,2-diacyl-sn-glycerol 3-phosphate) by esterifying an acyl-group to the sn-2 position of the glycerol backbone. PA is then transferred to the inner mitochondrial membrane to continue cardiolipin synthesis. Fourth, magnesium-dependent phosphatidate cytidylyltransferase catalyzes the conversion of PA into CDP-diacylglycerol. Fifth, CDP-diacylglycerol--glycerol-3-phosphate 3-phosphatidyltransferase synthesizes phosphatidylglycerophosphate (PGP). Sixth, phosphatidylglycerophosphatase and protein-tyrosine phosphatase dephosphorylates PGP to form phosphatidylglycerol (PG). Last, cardiolipin synthase catalyzes the synthesis of cardiolipin by transferring a phosphatidyl group from a second CDP-diacylglycerol to PG. It requires a divalent metal cation cofactor.

Reactions among these elements
1. Dihydroxyacetone phosphate + NADH => Glycerol 3-phosphate + NAD; catalyst: Glycerol-3-phosphate dehydrogenase [NAD(+)], cytoplasmic (Gpd1)
2. Isotridecanoyl-CoA + Glycerol 3-phosphate => Coenzyme A + LysoPA(i-13:0/0:0); catalyst: Glycerol-3-phosphate acyltransferase
3. LysoPA(i-13:0/0:0) + Anteisopentadecanoyl-CoA => PA(i-13:0/a-15:0) + Coenzyme A; catalyst: 1-Acyl-sn-glycerol-3-phosphate acyltransferase epsilon
4. Cytidine triphosphate + PA(i-13:0/a-15:0) => Pyrophosphate + CDP-DG(i-13:0/a-15:0); catalyst: Phosphatidate cytidylyltransferase 2
5. CDP-DG(i-13:0/a-15:0) + Glycerol 3-phosphate => PGP(i-13:0/a-15:0) + Cytidine monophosphate; catalyst: CDP-diacylglycerol--glycerol-3-phosphate 3-phosphatidyltransferase, mitochondrial

Proteins
Glycerol-3-phosphate dehydrogenase [NAD(+)], cytoplasmic (Gpd1, P13707); Glycerol-3-phosphate dehydrogenase [NAD(+)], cytoplasmic (Gpd1, Q5DTS5); 1-Acyl-sn-glycerol-3-phosphate acyltransferase epsilon (Agpat5, Q9D1E8); 1-acyl-sn-glycerol-3-phosphate acyltransferase epsilon (Agpat5, Q8CGN6); Phosphatidate cytidylyltransferase 2 (Cds2, Q99L43); Phosphatidate cytidylyltransferase 2 (Cds2, Q6NSU1); CDP-diacylglycerol--glycerol-3-phosphate 3-phosphatidyltransferase, mitochondrial (Pgs1, Q8BHF7); CDP-diacylglycerol--glycerol-3-phosphate 3-phosphatidyltransferase, mitochondrial (Pgs1, Q8R4R7); Phosphatidylglycerophosphatase and protein-tyrosine phosphatase 1 (Ptpmt1, Q66GT5); Phosphatidylglycerophosphatase and protein-tyrosine phosphatase 1 (Ptpmt1, Q9D622); Glycerol-3-phosphate acyltransferase; Cardiolipin synthase

Genes in the diagram
Gpam, Crls1

Metabolites
Anteisopentadecanoyl-CoA; CDP-DG(i-13:0/a-15:0); Coenzyme A; Cytidine monophosphate; Cytidine triphosphate; Dihydroxyacetone phosphate; Glycerol 3-phosphate; Hydrogen Ion; Isotridecanoyl-CoA; LysoPA(i-13:0/0:0); NAD; NADH; PA(i-13:0/a-15:0); PG(16:0/16:0); PGP(i-13:0/a-15:0); Phosphate; Pyrophosphate; Water

References
PMID 3027100, PMID 3755721, PMID 3015943, PMID 1721057, PMID 16682971, PMID 16141072